Fatty acid elongation in Oryzisolibacter propanilivorax
Subsystem of 1527607.0 (lanl/friendlyNets), a genome-scale metabolic model of Oryzisolibacter propanilivorax. It holds 18 reactions and 27 genes.
The model file names no subsystems; reactions are grouped by the subsystem or pathway that their identifiers have in BiGG, VMH, KEGG or MetaCyc, so a group may be only a fragment of its pathway.

- (S)-3-Hydroxyhexadecanoyl-CoA + NAD ⇌ 3-Oxopalmitoyl-CoA + NADH + H+ in the cytosol. (S)-3-Hydroxyhexadecanoyl-CoA:NAD+ oxidoreductase (EC 1.1.1.211, 1.1.1.35), encoded by SDM29956.1.
- Acetyl-CoA + Myristoyl-CoA ⇌ CoA + 3-Oxopalmitoyl-CoA in the cytosol. myristoyl-CoA:acetylCoA C-myristoyltransferase (EC 2.3.1.155, 2.3.1.16), encoded by SDM29920.1 or SDM71761.1 or SDL90519.1 or SDM08492.1 or SDM72900.1 or SDM08374.1 or SDM41336.1 or SDL94523.1 or SDL90690.1 or SDL90542.1.
- Hexanoyl-CoA + Acetyl-CoA ⇌ 3-Oxooctanoyl-CoA + CoA in the cytosol. Hexanoyl-CoA:acetyl-CoA C-acyltransferase (EC 2.3.1.16), encoded by SDM29920.1 or SDM71761.1 or SDL90519.1 or SDM08492.1 or SDM72900.1 or SDM08374.1 or SDM41336.1 or SDL94523.1 or SDL90690.1 or SDL90542.1.
- NAD + (S)-Hydroxyoctanoyl-CoA ⇌ NADH + H+ + 3-Oxooctanoyl-CoA in the cytosol. (S)-Hydroxyoctanoyl-CoA:NAD+ oxidoreductase (EC 1.1.1.211, 1.1.1.35), encoded by SDM29956.1.
- (S)-Hydroxydecanoyl-CoA ⇌ (2E)-Decenoyl-CoA + H2O in the cytosol. (S)-Hydroxydecanoyl-CoA hydro-lyase (EC 4.2.1.17, 4.2.1.74), encoded by SDM11049.1 or SDL90440.1 or SDM08445.1 or SDM05646.1 or SDM72882.1 or SDM72958.1 or SDM08401.1 or SDM08652.1 or SDL92111.1 or SDM11174.1 or SDM11185.1 or SDM29887.1 or SDM77789.1 or SDM41357.1 or SDL90996.1.
- (S)-3-Hydroxydodecanoyl-CoA ⇌ H2O + (2E)-Dodecenoyl-CoA in the cytosol. (S)-3-Hydroxydodecanoyl-CoA hydro-lyase (EC 4.2.1.17, 4.2.1.74), encoded by SDM11049.1 or SDL90440.1 or SDM08445.1 or SDM05646.1 or SDM72882.1 or SDM72958.1 or SDM08401.1 or SDM08652.1 or SDL92111.1 or SDM11174.1 or SDM11185.1 or SDM29887.1 or SDM77789.1 or SDM41357.1 or SDL90996.1.
- (S)-3-Hydroxytetradecanoyl-CoA + NAD ⇌ 3-Oxotetradecanoyl-CoA + NADH + H+ in the cytosol. (S)-3-Hydroxytetradecanoyl-CoA:NAD+ oxidoreductase (EC 1.1.1.211, 1.1.1.35), encoded by SDM29956.1.
- Acetyl-CoA + Lauroyl-CoA ⇌ CoA + 3-Oxotetradecanoyl-CoA in the cytosol. Lauroyl-CoA:acetyl-CoA C-acyltransferase (EC 2.3.1.16), encoded by SDM71761.1 or SDL90519.1 or SDM08492.1 or SDM72900.1 or SDM08374.1 or SDM41336.1 or SDL94523.1 or SDL90690.1 or SDL90542.1 or SDM71761.1 or SDL90519.1 or SDM08492.1 or SDM72900.1 or SDM08374.1 or SDM41336.1 or SDL94523.1 or SDL90690.1 or SDL90542.1.
- (S)-3-Hydroxyhexadecanoyl-CoA ⇌ (2E)-Hexadecenoyl-CoA + H2O in the cytosol. (S)-3-Hydroxyhexadecanoyl-CoA hydro-lyase (EC 4.2.1.17, 4.2.1.74), encoded by SDM11049.1 or SDL90440.1 or SDM08445.1 or SDM05646.1 or SDM72882.1 or SDM72958.1 or SDM08401.1 or SDM08652.1 or SDL92111.1 or SDM11174.1 or SDM11185.1 or SDM29887.1 or SDM77789.1 or SDM41357.1 or SDL90996.1.
- NAD + (S)-Hydroxydecanoyl-CoA ⇌ 3-Oxodecanoyl-CoA + NADH + H+ in the cytosol. (S)-Hydroxydecanoyl-CoA:NAD+ oxidoreductase (EC 1.1.1.211, 1.1.1.35), encoded by SDM29956.1.
- Acetyl-CoA + Octanoyl-CoA ⇌ CoA + 3-Oxodecanoyl-CoA in the cytosol. Octanoyl-CoA:acetyl-CoA C-acyltransferase (EC 2.3.1.16), encoded by SDM71761.1 or SDL90519.1 or SDM08492.1 or SDM72900.1 or SDM08374.1 or SDM41336.1 or SDL94523.1 or SDL90690.1 or SDL90542.1 or SDM71761.1 or SDL90519.1 or SDM08492.1 or SDM72900.1 or SDM08374.1 or SDM41336.1 or SDL94523.1 or SDL90690.1 or SDL90542.1 or SDM29920.1.
- (S)-Hydroxyoctanoyl-CoA ⇌ H2O + (2E)-Octenoyl-CoA in the cytosol. (S)-Hydroxyoctanoyl-CoA hydro-lyase (EC 4.2.1.17, 4.2.1.74), encoded by SDM11049.1 or SDL90440.1 or SDM08445.1 or SDM05646.1 or SDM72882.1 or SDM72958.1 or SDM08401.1 or SDM08652.1 or SDL92111.1 or SDM11174.1 or SDM11185.1 or SDM29887.1 or SDM77789.1 or SDM41357.1 or SDL90996.1.
- Acetyl-CoA + Decanoyl-CoA ⇌ 3-Oxododecanoyl-CoA + CoA in the cytosol. Decanoyl-CoA:acetyl-CoA C-acyltransferase (EC 2.3.1.16), encoded by SDM71761.1 or SDL90519.1 or SDM08492.1 or SDM72900.1 or SDM08374.1 or SDM41336.1 or SDL94523.1 or SDL90690.1 or SDL90542.1 or SDM71761.1 or SDL90519.1 or SDM08492.1 or SDM72900.1 or SDM08374.1 or SDM41336.1 or SDL94523.1 or SDL90690.1 or SDL90542.1 or SDM29920.1.
- NAD + (S)-3-Hydroxydodecanoyl-CoA ⇌ NADH + H+ + 3-Oxododecanoyl-CoA in the cytosol. (S)-3-Hydroxydodecanoyl-CoA:NAD+ oxidoreductase (EC 1.1.1.211, 1.1.1.35), encoded by SDM29956.1.
- (S)-Hydroxyhexanoyl-CoA + NAD ⇌ 3-Oxohexanoyl-CoA + NADH + H+ in the cytosol. (S)-Hydroxyhexanoyl-CoA:NAD+ oxidoreductase (EC 1.1.1.211, 1.1.1.35), encoded by SDM29956.1 or SDM72882.1 or SDM41357.1.
- Acetyl-CoA + Butyryl-CoA ⇌ CoA + 3-Oxohexanoyl-CoA in the cytosol. butanoyl-CoA:acetyl-CoA C-butanoyltransferase (EC 2.3.1.16, 2.3.1.9), encoded by SDM71761.1 or SDL90519.1 or SDM08492.1 or SDM72900.1 or SDM08374.1 or SDM41336.1 or SDL94523.1 or SDL90690.1 or SDL90542.1 or SDL90519.1 or SDM72900.1 or SDL98327.1 or SDM08374.1 or SDM41336.1 or SDL94523.1 or SDL90690.1 or SDL90542.1 or SDM29920.1.
- (S)-3-Hydroxytetradecanoyl-CoA ⇌ H2O + (2E)-Tetradecenoyl-CoA in the cytosol. (S)-3-Hydroxytetradecanoyl-CoA hydro-lyase (EC 4.2.1.17, 4.2.1.74), encoded by SDM11049.1 or SDL90440.1 or SDM08445.1 or SDM05646.1 or SDM72882.1 or SDM72958.1 or SDM08401.1 or SDM08652.1 or SDL92111.1 or SDM11174.1 or SDM11185.1 or SDM29887.1 or SDM77789.1 or SDM41357.1 or SDL90996.1.
- (S)-Hydroxyhexanoyl-CoA ⇌ H2O + (2E)-Hexenoyl-CoA in the cytosol. (S)-Hydroxyhexanoyl-CoA hydro-lyase (EC 4.2.1.-, 4.2.1.17, 4.2.1.74), encoded by SDM11049.1 or SDL90440.1 or SDM08445.1 or SDM05646.1 or SDM72882.1 or SDM72958.1 or SDM08401.1 or SDM08652.1 or SDL92111.1 or SDM11174.1 or SDM11185.1 or SDM29887.1 or SDM77789.1 or SDM41357.1 or SDL90996.1.

Genes: SDM29956.1, SDM29920.1, SDM71761.1, SDL90519.1, SDM08492.1, SDM72900.1, SDM08374.1, SDM41336.1, SDL94523.1, SDL90690.1, SDL90542.1, SDM11049.1, SDL90440.1, SDM08445.1, SDM05646.1, SDM72882.1, SDM72958.1, SDM08401.1, SDM08652.1, SDL92111.1, SDM11174.1, SDM11185.1, SDM29887.1, SDM77789.1, SDM41357.1, SDL90996.1, SDL98327.1